One subsystem of C_beijerinckii_13821 (DriesClose/Validation-PaRMMoSaHN), a genome-scale metabolic model of an organism or community that the file does not name: 6 reactions and 1 gene.

1. Taurocholate amidohydrolase, EC 3.5.1.74
   H2O + Taurocholate => Taurine + Cholate  (extracellular space)
   Genes: EGBHEG_13445

2. Glycochenodeoxycholate amidohydrolase, EC 3.5.1.24
   H2O + Glycochenodeoxycholate => Glycine + Chenodiol  (extracellular space)
   Genes: EGBHEG_13445

3. chenodeoxycholoyltaurine amidohydrolase, EC 3.5.1.74
   H2O + Taurochenodeoxycholate => Taurine + Chenodiol  (extracellular space)
   Genes: EGBHEG_13445

4. Glycodeoxycholate amidohydrolase, EC 3.5.1.24
   H2O + Glycodeoxycholate <=> Glycine + Deoxycholate  (cytosol)
   Genes: EGBHEG_13445

5. Taurodeoxycholate amidohydrolase, EC 3.5.1.24
   H2O + Taurodeoxycholate <=> Taurine + Deoxycholate  (cytosol)
   Genes: EGBHEG_13445

6. Glycocholate amidohydrolase, EC 3.5.1.24
   H2O + Glycocholate => Cholate + Glycine  (extracellular space)
   Genes: EGBHEG_13445

Subsystem: bile acids deconjugation